One subsystem of AGORA2 Escherichia coli KTE186, a genome-scale metabolic model of Escherichia coli KTE186, version 2.01: 19 reactions and 38 genes.

1. 2-Hydroxy-3-oxoadipate glyoxylate-lyase (carboxylating)
   2-Hydroxy-3-oxoadipate + CO2 <-> 2-Oxoglutarate + glyoxylate + H+  (cytosol)
   Genes: A13I_RS23610

2. Glyoxylate Oxidase
   glyoxylate + H2O + NAD+ -> 2 H+ + NADH + oxalate(2-)  (cytosol)
   Genes: WP_000153502.1 or WP_000115928.1 or WP_001075694.1 or WP_000183974.1

3. Glyoxylate synthase, reversible, EC 2.3.3.9
   CoA + H+ + L-malate <-> Acetyl-CoA + glyoxylate + H2O  (cytosol)
   Genes: 1181732.3.1064_45.peg or 1181732.3.2135_44.peg

4. Formate Dehydrogenase, EC 1.2.1.2
   Formate + NAD+ -> CO2 + NADH  (cytosol)
   Genes: A13I_RS04365 or (A13I_RS04380 or A13I_RS04375) or A13I_RS04370 or A13I_RS04280 or (A13I_RS15060 or A13I_RS15065) or A13I_RS15075 or A13I_RS15070 or A13I_RS15055

5. Glycolaldehyde dehydrogenase, EC 1.2.1.21
   glycolaldehyde + H2O + NAD+ <-> glycolate + 2 H+ + NADH  (cytosol)
   Genes: A13I_RS04605

6. Glycolate oxidase, EC 1.1.3.15
   glycolate + O2 -> glyoxylate + Hydrogen peroxide  (cytosol)
   Genes: unknown gene and A13I_RS19660

7. Glycolate oxidase, EC 1.1.3.15
   glycolate + Ubiquinone-8 -> glyoxylate + Ubiquinol-8  (cytosol)
   Genes: A13I_RS19665 and A13I_RS19660 and A13I_RS19670

8. Glycolate oxidase, EC 1.1.3.15
   glycolate + Menaquinone 8 -> glyoxylate + Menaquinol 8  (cytosol)
   Genes: A13I_RS19665 and A13I_RS19660 and A13I_RS19670

9. Glycolate oxidase, EC 1.1.3.15
   2-Demethylmenaquinone 8 + glycolate -> 2-Demethylmenaquinol 8 + glyoxylate  (cytosol)
   Genes: A13I_RS19665 and A13I_RS19660 and A13I_RS19670

10. hydroxypyruvate isomerase, EC 5.3.1.22
   3-hydroxypyruvate <-> 2-Hydroxy-3-oxopropanoate  (cytosol)
   Genes: A13I_RS21570

11. tartronate semialdehyde reductase irreversible
   2-Hydroxy-3-oxopropanoate + H+ + NADH -> D-glycerate + NAD+  (cytosol)
   Genes: (A13I_RS12370 or WP_016237700.1 or A13I_RS09645 or WP_000765828.1 or WP_016237554.1 or A13I_RS18885) or (A13I_RS09645 or WP_016237700.1 or WP_000765828.1 or A13I_RS12370 or WP_016237554.1 or A13I_RS18885)

12. Glycerate Kinase, EC 2.7.1.165, 2.7.1.31
   ATP + D-glycerate -> D-Glycerate 2-phosphate + ADP + H+  (cytosol)
   Genes: WP_001296097.1 or A13I_RS22955 or A13I_RS03480

13. tartronate semialdehyde reductase, NADP, EC 1.1.1.60
   2-Hydroxy-3-oxopropanoate + H+ + NADPH <-> D-glycerate + NADP+  (cytosol)
   Genes: (WP_016237554.1 or A13I_RS18885 or A13I_RS12370 or WP_000765828.1 or A13I_RS09645 or WP_016237700.1) or (A13I_RS18885 or WP_016237554.1 or WP_000765828.1 or WP_016237700.1 or A13I_RS09645 or A13I_RS12370)

14. lacaldehyde reductase (S-propane-1,2-diol forming), EC 1.1.1.77
   H+ + (S)-lactaldehyde + NADH <-> (S)-propane-1,2-diol + NAD+  (cytosol)
   Genes: (WP_016237482.1 or A13I_RS21285) or (A13I_RS21285 or WP_016237482.1)

15. Phosphoglycolate Phosphatase, EC 3.1.3.18
   2-phosphonatoglycolate(3-) + H2O -> glycolate + phosphate  (cytosol)
   Genes: WP_001031710.1 or A13I_RS17655

16. (R,R)-tartrate carboxy-lyase (D-glycerate-forming), irreversible
   H+ + L-tartrate -> CO2 + D-glycerate  (cytosol)
   Genes: A13I_RS0126655 and A13I_RS0126655

17. L(+)-tartrate dehydratase, EC 4.2.1.32
   L-tartrate -> H2O + Oxaloacetate  (cytosol)
   Genes: A13I_RS19155 or A13I_RS19160

18. tartrate dehydrogenase, EC 1.1.1.93
   NAD+ + L-tartrate <-> H+ + NADH + Oxaloglycolate  (cytosol)
   Genes: (A13I_RS0126655 and A13I_RS0126655) or A13I_RS0126655

19. meso-Tartaric acid:NAD+ oxidoreductase, EC 1.1.1.93
   NAD+ + meso-Tartrate <-> H+ + NADH + Oxaloglycolate  (cytosol)
   Genes: (A13I_RS0126655 and A13I_RS0126655) or A13I_RS0126655

Genes: A13I_RS23610, A13I_RS04365, A13I_RS04380, A13I_RS04375, A13I_RS04370, A13I_RS04280, A13I_RS15060, A13I_RS15065, A13I_RS15075, A13I_RS15070, A13I_RS15055, A13I_RS04605, WP_000153502.1, WP_000115928.1, WP_001075694.1, WP_000183974.1, 1181732.3.1064_45.peg, 1181732.3.2135_44.peg, WP_001296097.1, A13I_RS22955, A13I_RS03480, A13I_RS19660, A13I_RS19665, A13I_RS19670, A13I_RS21570, WP_016237482.1, A13I_RS21285, WP_001031710.1, A13I_RS17655, A13I_RS0126655, A13I_RS19155, A13I_RS19160, A13I_RS12370, WP_016237700.1, A13I_RS09645, WP_000765828.1, WP_016237554.1, A13I_RS18885

Subsystem: Glyoxylate and dicarboxylate metabolism